# Microbial metabolism in diverse environments - Variovorax paradoxus S110 (part 1 of 3)
KEGG pathway vap01120
Organism: Variovorax paradoxus S110 (Prokaryotes > Bacteria > Betaproteobacteria > Variovorax)
Genes are placed on KEGG's reference pathway by orthology. The organism may not use every step.
Class: Pathway map

[Reductive pentose phosphate cycle (Calvin cycle) (module M00165, complete in this genome)]
1. CO2 + D-Ribulose 1,5-bisphosphate <=> 3-Phospho-D-glycerate. D-Ribulose 1,5-bisphosphate + CO2 + H2O <=> 2 3-Phospho-D-glycerate (R00024, EC 4.1.1.39). Catalysed by ribulose-bisphosphate carboxylase large chain: Vapar_3032; ribulose-bisphosphate carboxylase small chain: Vapar_3031.
2. 3-Phospho-D-glycerate <=> 3-Phospho-D-glyceroyl phosphate. ATP + 3-Phospho-D-glycerate <=> ADP + 3-Phospho-D-glyceroyl phosphate (R01512, EC 2.7.2.3). Catalysed by phosphoglycerate kinase: Vapar_3023, Vapar_5101.
3. 3-Phospho-D-glyceroyl phosphate <=> D-Glyceraldehyde 3-phosphate. D-Glyceraldehyde 3-phosphate + Orthophosphate + NAD+ <=> 3-Phospho-D-glyceroyl phosphate + NADH + H+ (R01061, EC 1.2.1.12). Catalysed by glyceraldehyde 3-phosphate dehydrogenase (phosphorylating): Vapar_5258.
4. D-Glyceraldehyde 3-phosphate <=> Glycerone phosphate (R01015, EC 5.3.1.1). Catalysed by triosephosphate isomerase (TIM): Vapar_3512.
5. D-Glyceraldehyde 3-phosphate + Glycerone phosphate <=> D-Fructose 1,6-bisphosphate. D-Fructose 1,6-bisphosphate <=> Glycerone phosphate + D-Glyceraldehyde 3-phosphate (R01068, EC 4.1.2.13). Catalysed by fructose-bisphosphate aldolase, class I: Vapar_2993; fructose-bisphosphate aldolase, class II: Vapar_3022, Vapar_5097.
6. D-Fructose 1,6-bisphosphate <=> D-Fructose 6-phosphate. D-Fructose 1,6-bisphosphate + H2O <=> D-Fructose 6-phosphate + Orthophosphate (R00762, EC 3.1.3.11). Catalysed by fructose-1,6-bisphosphatase I / sedoheptulose-1,7-bisphosphatase: Vapar_3026; fructose-1,6-bisphosphatase I: Vapar_3795.
7. D-Fructose 6-phosphate + D-Glyceraldehyde 3-phosphate <=> D-Erythrose 4-phosphate + D-Xylulose 5-phosphate (R01067, EC 2.2.1.1). Catalysed by transketolase: Vapar_3024, Vapar_3311, Vapar_3312, Vapar_5259.
8. D-Erythrose 4-phosphate + Glycerone phosphate <=> Sedoheptulose 1,7-bisphosphate. Sedoheptulose 1,7-bisphosphate <=> Glycerone phosphate + D-Erythrose 4-phosphate (R01829, EC 4.1.2.13). Catalysed by fructose-bisphosphate aldolase, class I: Vapar_2993; fructose-bisphosphate aldolase, class II: Vapar_3022, Vapar_5097.
9. From the product of step 7: D-Erythrose 4-phosphate + D-Fructose 6-phosphate <=> Sedoheptulose 7-phosphate + D-Glyceraldehyde 3-phosphate. Sedoheptulose 7-phosphate + D-Glyceraldehyde 3-phosphate <=> D-Erythrose 4-phosphate + D-Fructose 6-phosphate (R08575, EC 2.2.1.2). Catalysed by transaldolase: Vapar_1102.
10. From the product of step 8: Sedoheptulose 1,7-bisphosphate <=> Sedoheptulose 7-phosphate. Sedoheptulose 1,7-bisphosphate + H2O <=> Sedoheptulose 7-phosphate + Orthophosphate (R01845, EC 3.1.3.11, 3.1.3.37). Catalysed by fructose-1,6-bisphosphatase I / sedoheptulose-1,7-bisphosphatase: Vapar_3026.
11. Sedoheptulose 7-phosphate + D-Glyceraldehyde 3-phosphate <=> D-Ribose 5-phosphate + D-Xylulose 5-phosphate (R01641, EC 2.2.1.1). Catalysed by transketolase: Vapar_3024, Vapar_3311, Vapar_3312, Vapar_5259.
12. D-Ribose 5-phosphate <=> D-Ribulose 5-phosphate (R01056, EC 5.3.1.6). Catalysed by ribose 5-phosphate isomerase A: Vapar_2156.
13. From the product of step 11: D-Xylulose 5-phosphate <=> D-Ribulose 5-phosphate. D-Ribulose 5-phosphate <=> D-Xylulose 5-phosphate (R01529, EC 5.1.3.1). Catalysed by ribulose-phosphate 3-epimerase: Vapar_0494, Vapar_3028.
14. D-Ribulose 5-phosphate <=> D-Ribulose 1,5-bisphosphate. ATP + D-Ribulose 5-phosphate <=> ADP + D-Ribulose 1,5-bisphosphate (R01523, EC 2.7.1.19). Catalysed by phosphoribulokinase: Vapar_3025.

[Pentose phosphate pathway (Pentose phosphate cycle) (module M00004, complete in this genome)]
1. beta-D-Glucose 6-phosphate <=> D-Glucono-1,5-lactone 6-phosphate. beta-D-Glucose 6-phosphate + NADP+ <=> D-Glucono-1,5-lactone 6-phosphate + NADPH + H+ (R02736, EC 1.1.1.363, 1.1.1.49). Catalysed by glucose-6-phosphate 1-dehydrogenase: Vapar_1096. Alternatively: beta-D-Glucose 6-phosphate + NAD+ <=> D-Glucono-1,5-lactone 6-phosphate + NADH + H+ (R10907, EC 1.1.1.363). Catalysed by glucose-6-phosphate 1-dehydrogenase: Vapar_1096.
2. D-Glucono-1,5-lactone 6-phosphate <=> 6-Phospho-D-gluconate. D-Glucono-1,5-lactone 6-phosphate + H2O <=> 6-Phospho-D-gluconate (R02035, EC 3.1.1.31). Catalysed by 6-phosphogluconolactonase: Vapar_1718, Vapar_6187.
3. 6-Phospho-D-gluconate <=> D-Ribulose 5-phosphate. 6-Phospho-D-gluconate + NADP+ <=> D-Ribulose 5-phosphate + CO2 + NADPH + H+ (R01528, EC 1.1.1.44). Catalysed by 6-phosphogluconate dehydrogenase: Vapar_1694. Alternatively: 6-Phospho-D-gluconate + NAD+ <=> D-Ribulose 5-phosphate + CO2 + NADH + H+ (R10221, EC 1.1.1.343). Catalysed by 6-phosphogluconate dehydrogenase: Vapar_1694.
4. D-Ribulose 5-phosphate <=> D-Xylulose 5-phosphate. Reaction R01529 (Vapar_0494, Vapar_3028), as in step 13 of module M00165.
5. From the product of step 3: D-Ribulose 5-phosphate <=> D-Ribose 5-phosphate. Reaction R01056 (Vapar_2156), as in step 12 of module M00165.
6. D-Ribose 5-phosphate + D-Xylulose 5-phosphate <=> Sedoheptulose 7-phosphate + D-Glyceraldehyde 3-phosphate. Reaction R01641 (Vapar_3024, Vapar_3311, Vapar_3312, Vapar_5259), as in step 11 of module M00165.
7. Sedoheptulose 7-phosphate + D-Glyceraldehyde 3-phosphate <=> D-Erythrose 4-phosphate + D-Fructose 6-phosphate. Reaction R08575 (Vapar_1102), as in step 9 of module M00165.
8. D-Erythrose 4-phosphate + D-Xylulose 5-phosphate <=> D-Fructose 6-phosphate + D-Glyceraldehyde 3-phosphate. Reaction R01067 (Vapar_3024, Vapar_3311, Vapar_3312, Vapar_5259), as in step 7 of module M00165.
9. D-Fructose 6-phosphate <=> alpha-D-Glucose 6-phosphate. alpha-D-Glucose 6-phosphate <=> D-Fructose 6-phosphate (R13199, EC 5.3.1.9). Catalysed by glucose-6-phosphate isomerase: Vapar_1103.
10. alpha-D-Glucose 6-phosphate <=> beta-D-Glucose 6-phosphate (R02739, EC 5.1.3.15, 5.3.1.9). Catalysed by glucose-6-phosphate 1-epimerase: Vapar_1174; glucose-6-phosphate isomerase: Vapar_1103.

[Homoprotocatechuate degradation, homoprotocatechuate => 2-oxohept-3-enedioate (module M00533, complete in this genome)]
1. 3,4-Dihydroxyphenylacetate <=> 2-Hydroxy-5-carboxymethylmuconate semialdehyde. 3,4-Dihydroxyphenylacetate + Oxygen <=> 2-Hydroxy-5-carboxymethylmuconate semialdehyde (R03303, EC 1.13.11.15). Catalysed by 3,4-dihydroxyphenylacetate 2,3-dioxygenase: Vapar_0242.
2. 2-Hydroxy-5-carboxymethylmuconate semialdehyde <=> 5-Carboxymethyl-2-hydroxymuconate. 2-Hydroxy-5-carboxymethylmuconate semialdehyde + NAD+ + H2O <=> 5-Carboxymethyl-2-hydroxymuconate + NADH + H+ (R04418, EC 1.2.1.60). Catalysed by 5-carboxymethyl-2-hydroxymuconic-semialdehyde dehydrogenase: Vapar_0243.
3. 5-Carboxymethyl-2-hydroxymuconate <=> 5-Carboxy-2-oxohept-3-enedioate (R04379, EC 5.3.3.10). Catalysed by 5-carboxymethyl-2-hydroxymuconate isomerase: Vapar_0241.
4. 5-Carboxy-2-oxohept-3-enedioate <=> 2-Hydroxyhepta-2,4-dienedioate. 5-Carboxy-2-oxohept-3-enedioate <=> 2-Hydroxyhepta-2,4-dienedioate + CO2 (R04380, EC 4.1.1.68). Catalysed by 5-oxopent-3-ene-1,2,5-tricarboxylate decarboxylase / 2-hydroxyhepta-2,4-diene-1,7-dioate isomerase: Vapar_0244, Vapar_0245.
5. 2-Hydroxyhepta-2,4-dienedioate <=> 2-Oxohept-3-enedioate. 2-Oxohept-3-enedioate <=> 2-Hydroxyhepta-2,4-dienedioate (R04134, EC 5.3.3.-). Catalysed by 5-oxopent-3-ene-1,2,5-tricarboxylate decarboxylase / 2-hydroxyhepta-2,4-diene-1,7-dioate isomerase: Vapar_0244, Vapar_0245.

[Entner-Doudoroff pathway, glucose-6P => glyceraldehyde-3P + pyruvate (module M00008, complete in this genome)]
1. beta-D-Glucose 6-phosphate <=> D-Glucono-1,5-lactone 6-phosphate. Reaction R02736 (Vapar_1096), as in step 1 of module M00004.
2. D-Glucono-1,5-lactone 6-phosphate <=> 6-Phospho-D-gluconate. Reaction R02035 (Vapar_1718, Vapar_6187), as in step 2 of module M00004.
3. 6-Phospho-D-gluconate <=> 2-Dehydro-3-deoxy-6-phospho-D-gluconate. 6-Phospho-D-gluconate <=> 2-Dehydro-3-deoxy-6-phospho-D-gluconate + H2O (R02036, EC 4.2.1.12). Catalysed by phosphogluconate dehydratase: Vapar_3708.
4. 2-Dehydro-3-deoxy-6-phospho-D-gluconate <=> D-Glyceraldehyde 3-phosphate + Pyruvate (R05605, EC 4.1.2.14). Catalysed by 2-dehydro-3-deoxyphosphogluconate aldolase / (4S)-4-hydroxy-2-oxoglutarate aldolase: Vapar_3707.

[Assimilatory sulfate reduction, sulfate => H2S (module M00176, complete in this genome)]
1. Sulfate <=> Adenylyl sulfate. ATP + Sulfate <=> Diphosphate + Adenylyl sulfate (R00529, EC 2.7.7.4). Catalysed by sulfate adenylyltransferase subunit 1: Vapar_2404; sulfate adenylyltransferase subunit 2: Vapar_2405.
2. Adenylyl sulfate <=> 3'-Phosphoadenylyl sulfate. ATP + Adenylyl sulfate <=> ADP + 3'-Phosphoadenylyl sulfate (R00509, EC 2.7.1.25). Catalysed by adenylylsulfate kinase: Vapar_4334.
3. 3'-Phosphoadenylyl sulfate <=> Sulfite. Thioredoxin + 3'-Phosphoadenylyl sulfate <=> Thioredoxin disulfide + Sulfite + Adenosine 3',5'-bisphosphate (R02021, EC 1.8.4.8). Catalysed by phosphoadenosine phosphosulfate reductase: Vapar_2406.
4. Sulfite <=> Hydrogen sulfide. Hydrogen sulfide + 3 NADP+ + 3 H2O <=> Sulfite + 3 NADPH + 3 H+ (R00858, EC 1.8.1.2). Catalysed by sulfite reductase (NADPH) flavoprotein alpha-component: Vapar_5028; sulfite reductase (NADPH) hemoprotein beta-component: Vapar_2408.

[Assimilatory nitrate reduction, nitrate => ammonia (module M00531, complete in this genome)]
1. Nitrate <=> Nitrite. Nitrite + Acceptor + H2O <=> Nitrate + Reduced acceptor (R00798, EC 1.7.99.-). Catalysed by assimilatory nitrate reductase catalytic subunit: Vapar_3530.
2. Nitrite <=> Ammonia. Ammonia + 3 NAD+ + 2 H2O <=> Nitrite + 3 NADH + 3 H+ (R00787, EC 1.7.1.4). Catalysed by nitrite reductase [NAD(P)H] small subunit: Vapar_2848, Vapar_3529; nitrite reductase [NAD(P)H] large subunit: Vapar_2849, Vapar_3528. Alternatively: Ammonia + 3 NADP+ + 2 H2O <=> Nitrite + 3 NADPH + 3 H+ (R00789, EC 1.7.1.4). Catalysed by nitrite reductase [NAD(P)H] small subunit: Vapar_2848, Vapar_3529; nitrite reductase [NAD(P)H] large subunit: Vapar_2849, Vapar_3528.

[Phosphate acetyltransferase-acetate kinase pathway, acetyl-CoA => acetate (module M00579, complete in this genome)]
1. Acetyl-CoA <=> Acetyl phosphate. Acetyl-CoA + Orthophosphate <=> CoA + Acetyl phosphate (R00230, EC 2.3.1.8). Catalysed by phosphate acetyltransferase: Vapar_3808.
2. Acetyl phosphate <=> Acetate. ATP + Acetate <=> ADP + Acetyl phosphate (R00315, EC 2.7.2.1). Catalysed by acetate kinase: Vapar_3824.

[CAM (Crassulacean acid metabolism), dark (module M00168, complete in this genome)]
1. Phosphoenolpyruvate + CO2 <=> Oxaloacetate. Orthophosphate + Oxaloacetate <=> H2O + Phosphoenolpyruvate + CO2 (R00345, EC 4.1.1.31). Catalysed by phosphoenolpyruvate carboxylase: Vapar_1373.
2. Oxaloacetate <=> (S)-Malate. (S)-Malate + NAD+ <=> Oxaloacetate + NADH + H+ (R00342, EC 1.1.1.37). Catalysed by malate dehydrogenase: Vapar_1432.

[Reductive citrate cycle (Arnon-Buchanan cycle) (module M00173, partly present)]
1. Acetyl-CoA <=> Pyruvate. 2 Reduced ferredoxin + Acetyl-CoA + CO2 + 2 H+ <=> 2 Oxidized ferredoxin + Pyruvate + CoA (R01196, EC 1.2.7.11). Catalysed by 2-oxoglutarate/2-oxoacid ferredoxin oxidoreductase subunit alpha: Vapar_5478; 2-oxoglutarate/2-oxoacid ferredoxin oxidoreductase subunit beta: Vapar_5477.
2. Pyruvate <=> Phosphoenolpyruvate. ATP + Pyruvate + H2O <=> AMP + Phosphoenolpyruvate + Orthophosphate (R00199, EC 2.7.9.2). Catalysed by pyruvate, water dikinase: Vapar_1816.
3. Phosphoenolpyruvate <=> Oxaloacetate. Reaction R00345 (Vapar_1373), as in step 1 of module M00168.
4. Oxaloacetate <=> (S)-Malate. Reaction R00342 (Vapar_1432), as in step 2 of module M00168.
5. (S)-Malate <=> Fumarate. (S)-Malate <=> Fumarate + H2O (R01082, EC 4.2.1.2). Catalysed by fumarate hydratase, class I: Vapar_2518; fumarate hydratase, class II: Vapar_2522.
6. Fumarate <=> Succinate. Quinone + Succinate <=> Hydroquinone + Fumarate (R02164, EC 1.3.5.1). Catalysed by succinate dehydrogenase flavoprotein subunit: Vapar_1428; succinate dehydrogenase iron-sulfur subunit: Vapar_1427; succinate dehydrogenase cytochrome b subunit: Vapar_1430; succinate dehydrogenase membrane anchor subunit: Vapar_1429; succinate dehydrogenase flavoprotein subunit: Vapar_5615; succinate dehydrogenase iron-sulfur subunit: Vapar_5618; succinate dehydrogenase subunit C: Vapar_5617; succinate dehydrogenase subunit D: Vapar_5616.
7. Succinate <=> Succinyl-CoA. ATP + Succinate + CoA <=> ADP + Orthophosphate + Succinyl-CoA (R00405, EC 6.2.1.5). Catalysed by succinyl-CoA synthetase alpha subunit: Vapar_4481, Vapar_5191; succinyl-CoA synthetase beta subunit: Vapar_4482, Vapar_5192.
8. Succinyl-CoA <=> 2-Oxoglutarate. 2 Reduced ferredoxin + Succinyl-CoA + CO2 + 2 H+ <=> 2 Oxidized ferredoxin + 2-Oxoglutarate + CoA (R01197, EC 1.2.7.11, 1.2.7.3). Catalysed by 2-oxoglutarate/2-oxoacid ferredoxin oxidoreductase subunit alpha: Vapar_5478; 2-oxoglutarate/2-oxoacid ferredoxin oxidoreductase subunit beta: Vapar_5477.
9. 2-Oxoglutarate <=> Isocitrate. Isocitrate + NADP+ <=> 2-Oxoglutarate + CO2 + NADPH + H+ (R00267, EC 1.1.1.42). Catalysed by isocitrate dehydrogenase: Vapar_2649.
10. Isocitrate <=> cis-Aconitate. Isocitrate <=> cis-Aconitate + H2O (R01900, EC 4.2.1.3). Catalysed by aconitate hydratase: Vapar_1440, Vapar_6188; aconitate hydratase 2 / 2-methylisocitrate dehydratase: Vapar_1436.
11. cis-Aconitate <=> Citrate. Citrate <=> cis-Aconitate + H2O (R01325, EC 4.2.1.3). Catalysed by aconitate hydratase: Vapar_1440, Vapar_6188; aconitate hydratase 2 / 2-methylisocitrate dehydratase: Vapar_1436.
12. Citrate <=> (3S)-Citryl-CoA. Reaction R01322. No gene is listed for this step.
13. (3S)-Citryl-CoA <=> Oxaloacetate + Acetyl-CoA. Reaction R00354. No gene is listed for this step.

[Phenylacetate degradation, phenylaxetate => acetyl-CoA/succinyl-CoA (module M00878, partly present)]
1. Phenylacetic acid <=> Phenylacetyl-CoA. ATP + Phenylacetic acid + CoA <=> AMP + Diphosphate + Phenylacetyl-CoA (R02539, EC 6.2.1.30). Catalysed by phenylacetate-CoA ligase: Vapar_1236.
2. Phenylacetyl-CoA <=> 2-(1,2-Epoxy-1,2-dihydrophenyl)acetyl-CoA. Phenylacetyl-CoA + Oxygen + NADPH + H+ <=> 2-(1,2-Epoxy-1,2-dihydrophenyl)acetyl-CoA + H2O + NADP+ (R09838, EC 1.14.13.149). Catalysed by ring-1,2-phenylacetyl-CoA epoxidase subunit PaaA: Vapar_1235; ring-1,2-phenylacetyl-CoA epoxidase subunit PaaB: Vapar_1234; ring-1,2-phenylacetyl-CoA epoxidase subunit PaaC: Vapar_1233; ring-1,2-phenylacetyl-CoA epoxidase subunit PaaD: Vapar_1232; ring-1,2-phenylacetyl-CoA epoxidase subunit PaaE: Vapar_1231.
3. 2-(1,2-Epoxy-1,2-dihydrophenyl)acetyl-CoA <=> 2-Oxepin-2(3H)-ylideneacetyl-CoA (R09837, EC 5.3.3.18). Catalysed by 2-(1,2-epoxy-1,2-dihydrophenyl)acetyl-CoA isomerase: Vapar_0444, Vapar_1238, Vapar_5774.
4. 2-Oxepin-2(3H)-ylideneacetyl-CoA <=> 3-Oxo-5,6-dehydrosuberyl-CoA semialdehyde. 2-Oxepin-2(3H)-ylideneacetyl-CoA + H2O <=> 3-Oxo-5,6-dehydrosuberyl-CoA semialdehyde (R09836, EC 3.3.2.12). Catalysed by oxepin-CoA hydrolase / 3-oxo-5,6-dehydrosuberyl-CoA semialdehyde dehydrogenase: Vapar_1226.
5. 3-Oxo-5,6-dehydrosuberyl-CoA semialdehyde <=> 3-Oxo-5,6-dehydrosuberyl-CoA. 3-Oxo-5,6-dehydrosuberyl-CoA semialdehyde + NADP+ + H2O <=> 3-Oxo-5,6-dehydrosuberyl-CoA + NADPH + H+ (R09820, EC 1.2.1.91). Catalysed by oxepin-CoA hydrolase / 3-oxo-5,6-dehydrosuberyl-CoA semialdehyde dehydrogenase: Vapar_1226.
6. 3-Oxo-5,6-dehydrosuberyl-CoA <=> 5-Carboxy-2-pentenoyl-CoA. 3-Oxo-5,6-dehydrosuberyl-CoA + CoA <=> 5-Carboxy-2-pentenoyl-CoA + Acetyl-CoA (R09839, EC 2.3.1.223). Catalysed by 2-(1,2-epoxy-1,2-dihydrophenyl)acetyl-CoA isomerase: Vapar_0444, Vapar_1238, Vapar_5774.
7. 5-Carboxy-2-pentenoyl-CoA <=> (3S)-3-Hydroxyadipyl-CoA. 5-Carboxy-2-pentenoyl-CoA + H2O <=> (3S)-3-Hydroxyadipyl-CoA (R06942, EC 4.2.1.17). Catalysed by enoyl-CoA hydratase: Vapar_4646; 3-hydroxyacyl-CoA dehydrogenase / enoyl-CoA hydratase / 3-hydroxybutyryl-CoA epimerase: Vapar_5874.
8. (3S)-3-Hydroxyadipyl-CoA <=> 3-Oxoadipyl-CoA. (3S)-3-Hydroxyadipyl-CoA + NAD+ <=> 3-Oxoadipyl-CoA + NADH + H+ (R06941, EC 1.1.1.157, 1.1.1.35). Catalysed by 3-hydroxybutyryl-CoA dehydrogenase: Vapar_1486, Vapar_2632, Vapar_4944; 3-hydroxyacyl-CoA dehydrogenase / enoyl-CoA hydratase / 3-hydroxybutyryl-CoA epimerase: Vapar_5874.
9. 3-Oxoadipyl-CoA <=> Succinyl-CoA. Succinyl-CoA + Acetyl-CoA <=> CoA + 3-Oxoadipyl-CoA (R00829, EC 2.3.1.16, 2.3.1.174). Catalysed by acetyl-CoA acyltransferase: Vapar_0814, Vapar_3455; 3-oxoadipyl-CoA thiolase: Vapar_4433.

[Formaldehyde assimilation, serine pathway (module M00346, partly present)]
1. Glycine <=> L-Serine. 5,10-Methylenetetrahydrofolate + Glycine + H2O <=> Tetrahydrofolate + L-Serine (R00945, EC 2.1.2.1). Catalysed by glycine hydroxymethyltransferase: Vapar_0929, Vapar_3100.
2. L-Serine <=> Hydroxypyruvate. L-Serine + Glyoxylate <=> Hydroxypyruvate + Glycine (R00588, EC 2.6.1.45). Catalysed by alanine-glyoxylate transaminase / serine-glyoxylate transaminase / serine-pyruvate transaminase: Vapar_2906.
3. Hydroxypyruvate <=> D-Glycerate. D-Glycerate + NAD+ <=> Hydroxypyruvate + NADH + H+ (R01388, EC 1.1.1.81). Catalysed by glyoxylate/hydroxypyruvate/2-ketogluconate reductase: Vapar_1774; glyoxylate/hydroxypyruvate reductase: Vapar_4717, Vapar_5231, Vapar_5630.
4. D-Glycerate <=> 2-Phospho-D-glycerate. D-Glycerate + ATP <=> 2-Phospho-D-glycerate + ADP (R08572, EC 2.7.1.165). Catalysed by glycerate 2-kinase: Vapar_3921.
5. 2-Phospho-D-glycerate <=> Phosphoenolpyruvate. 2-Phospho-D-glycerate <=> Phosphoenolpyruvate + H2O (R00658, EC 4.2.1.11). Catalysed by enolase 1/2/3: Vapar_3446.
6. Phosphoenolpyruvate <=> Oxaloacetate. Reaction R00345 (Vapar_1373), as in step 1 of module M00168.
7. Oxaloacetate <=> (S)-Malate. Reaction R00342 (Vapar_1432), as in step 2 of module M00168.
8. (S)-Malate <=> L-Malyl-CoA. Reaction R01256. No gene is listed for this step.
9. L-Malyl-CoA <=> Glyoxylate. Reaction R00473. No gene is listed for this step.
10. Glyoxylate <=> Glycine. Reaction R00588 (Vapar_2906), as in step 2 of module M00346.

[Lysine degradation, bacteria, L-lysine => glutarate => succinate/acetyl-CoA (module M00957, partly present)]
1. L-Lysine <=> 5-Aminopentanamide. Reaction R00449. No gene is listed for this step.
2. 5-Aminopentanamide <=> 5-Aminopentanoate. Reaction R02273. No gene is listed for this step.
3. 5-Aminopentanoate <=> 5-Oxopentanoate. 5-Aminopentanoate + 2-Oxoglutarate <=> 5-Oxopentanoate + L-Glutamate (R02274, EC 2.6.1.48). Catalysed by 4-aminobutyrate aminotransferase / (S)-3-amino-2-methylpropionate transaminase / 5-aminovalerate transaminase: Vapar_4695.
4. 5-Oxopentanoate <=> Glutarate. 5-Oxopentanoate + NAD+ + H2O <=> Glutarate + NADH + H+ (R02401, EC 1.2.1.20). Catalysed by succinate-semialdehyde dehydrogenase / glutarate-semialdehyde dehydrogenase: Vapar_1951, Vapar_3920, Vapar_4701, Vapar_5639, Vapar_6328.
5. Glutarate + 2-Oxoglutarate <=> (S)-2-Hydroxyglutarate + Succinate. Reaction R12216. No gene is listed for this step.
6. (S)-2-Hydroxyglutarate <=> 2-Oxoglutarate. Reaction R12217. No gene is listed for this step.
7. From the product of step 4: Glutarate <=> Glutaryl-CoA. Glutarate + Succinyl-CoA <=> Glutaryl-CoA + Succinate (R13035, EC 2.8.3.-). Catalysed by glutaryl-CoA transferase: Vapar_0119, Vapar_5877, Vapar_6156.
8. Glutaryl-CoA <=> Crotonoyl-CoA. Glutaryl-CoA + Electron-transferring flavoprotein <=> Crotonoyl-CoA + Reduced electron-transferring flavoprotein + CO2 (R02488, EC 1.3.8.6). Catalysed by glutaryl-CoA dehydrogenase: Vapar_0118.
9. Crotonoyl-CoA <=> (S)-3-Hydroxybutanoyl-CoA. (S)-3-Hydroxybutanoyl-CoA <=> Crotonoyl-CoA + H2O (R03026, EC 4.2.1.17). Catalysed by enoyl-CoA hydratase: Vapar_4646; 3-hydroxyacyl-CoA dehydrogenase / enoyl-CoA hydratase / 3-hydroxybutyryl-CoA epimerase: Vapar_5874.
10. (S)-3-Hydroxybutanoyl-CoA <=> Acetoacetyl-CoA. (S)-3-Hydroxybutanoyl-CoA + NAD+ <=> Acetoacetyl-CoA + NADH + H+ (R01975, EC 1.1.1.35). Catalysed by 3-hydroxyacyl-CoA dehydrogenase / enoyl-CoA hydratase / 3-hydroxybutyryl-CoA epimerase: Vapar_5874; 3-hydroxyacyl-CoA dehydrogenase: Vapar_0812, Vapar_0844, Vapar_2925.
11. Acetoacetyl-CoA <=> Acetyl-CoA. 2 Acetyl-CoA <=> CoA + Acetoacetyl-CoA (R00238, EC 2.3.1.16, 2.3.1.9). Catalysed by acetyl-CoA C-acetyltransferase: Vapar_0445, Vapar_0843, Vapar_1841, Vapar_2023, Vapar_2923, Vapar_4732, Vapar_5341, Vapar_5357, Vapar_5670, Vapar_5873; acetyl-CoA acyltransferase: Vapar_0814, Vapar_3455.

[Nicotinate degradation, nicotinate => fumarate (module M00622, partly present)]
1. Nicotinate <=> 6-Hydroxynicotinate. Nicotinate + H2O + 2 Ferricytochrome <=> 6-Hydroxynicotinate + 2 Ferrocytochrome + 2 H+ (R09473, EC 1.17.2.1). Catalysed by nicotinate dehydrogenase subunit A: Vapar_0189; nicotinate dehydrogenase subunit B: Vapar_0190.
2. 6-Hydroxynicotinate <=> 2,5-Dihydroxypyridine. Reaction R08764. No gene is listed for this step.
3. 2,5-Dihydroxypyridine <=> N-Formylmaleamic acid. 2,5-Dihydroxypyridine + Oxygen <=> N-Formylmaleamic acid (R09125, EC 1.13.11.9). Catalysed by 2,5-dihydroxypyridine 5,6-dioxygenase: Vapar_4293.
4. N-Formylmaleamic acid <=> Maleamate. N-Formylmaleamic acid + H2O <=> Maleamate + Formate (R09126, EC 3.5.1.106). Catalysed by N-formylmaleamate deformylase: Vapar_4284.
5. Maleamate <=> Maleic acid. Maleic acid + Ammonia <=> Maleamate + H2O (R03540, EC 3.5.1.107). Catalysed by maleamate amidohydrolase: Vapar_4294.
6. Maleic acid <=> Fumarate (R01087, EC 5.2.1.1). Catalysed by maleate isomerase: Vapar_0652, Vapar_4278.

[Dimethylsulfoniopropionate (DMSP) degradation, demethylation pathway, DMSP => methanethiol (module M00990, partly present)]
1. S,S-Dimethyl-beta-propiothetin <=> 3-(Methylthio)propanoate. Reaction R10333. No gene is listed for this step.
2. 3-(Methylthio)propanoate <=> 3-(Methylthio)propanoyl-CoA. ATP + 3-(Methylthio)propanoate + CoA <=> AMP + Diphosphate + 3-(Methylthio)propanoyl-CoA (R10820, EC 6.2.1.44). Catalysed by 3-(methylthio)propionyl---CoA ligase: Vapar_2932, Vapar_5976, Vapar_6221.
3. 3-(Methylthio)propanoyl-CoA <=> 3-(Methylthio)acryloyl-CoA. 3-(Methylthio)propanoyl-CoA + Acceptor <=> 3-(Methylthio)acryloyl-CoA + Reduced acceptor (R11130, EC 1.3.99.41). Catalysed by 3-(methylsulfanyl)propanoyl-CoA dehydrogenase: Vapar_0810, Vapar_3372, Vapar_4282.
4. 3-(Methylthio)acryloyl-CoA <=> Methanethiol + Acetaldehyde. 3-(Methylthio)acryloyl-CoA + 2 H2O <=> Acetaldehyde + Methanethiol + CoA + CO2 (R10936, EC 4.2.1.155). Catalysed by (methylthio)acryloyl-CoA hydratase: Vapar_4402.

[Catechol ortho-cleavage, catechol => 3-oxoadipate (module M00568, partly present)]
1. Catechol <=> cis,cis-Muconate. Reaction R00817. No gene is listed for this step.
2. cis,cis-Muconate <=> (S)-5-Oxo-2,5-dihydrofuran-2-acetate (R06989, EC 5.5.1.1). Catalysed by muconate cycloisomerase: Vapar_6060.
3. (S)-5-Oxo-2,5-dihydrofuran-2-acetate <=> 2-Oxo-2,3-dihydrofuran-5-acetate. Reaction R06990. No gene is listed for this step.
4. 2-Oxo-2,3-dihydrofuran-5-acetate <=> 3-Oxoadipate. 2-Oxo-2,3-dihydrofuran-5-acetate + H2O <=> 3-Oxoadipate (R02991, EC 3.1.1.24). Catalysed by 3-oxoadipate enol-lactonase: Vapar_3321.

[Further reactions]
Acetyl-CoA <=> Malonyl-CoA. ATP + Acetyl-CoA + HCO3- <=> ADP + Orthophosphate + Malonyl-CoA (R00742, EC 6.4.1.2). Catalysed by acetyl-CoA carboxylase, biotin carboxylase subunit: Vapar_0950, Vapar_6363; acetyl-CoA carboxylase carboxyl transferase subunit alpha: Vapar_3088; acetyl-CoA carboxylase carboxyl transferase subunit beta: Vapar_1413; acetyl-CoA carboxylase biotin carboxyl carrier protein: Vapar_0949, Vapar_6362, Vapar_6366.
3-Hydroxypropionyl-CoA <=> Propenoyl-CoA. 3-Hydroxypropionyl-CoA <=> Propenoyl-CoA + H2O (R03045, EC 4.2.1.17). Catalysed by enoyl-CoA hydratase: Vapar_4646; 3-hydroxyacyl-CoA dehydrogenase / enoyl-CoA hydratase / 3-hydroxybutyryl-CoA epimerase: Vapar_5874.
Propenoyl-CoA <=> Propanoyl-CoA. Propanoyl-CoA + NADP+ <=> Propenoyl-CoA + NADPH + H+ (R00919, EC 1.3.1.-). Catalysed by acrylyl-CoA reductase (NADPH): Vapar_6206.
Propanoyl-CoA <=> (S)-Methylmalonyl-CoA. ATP + Propanoyl-CoA + HCO3- <=> ADP + Orthophosphate + (S)-Methylmalonyl-CoA (R01859, EC 6.4.1.3). Catalysed by propionyl-CoA carboxylase alpha subunit: Vapar_2131; propionyl-CoA carboxylase beta subunit: Vapar_2130.
(R)-Methylmalonyl-CoA <=> Succinyl-CoA (R00833, EC 5.4.99.2). Catalysed by methylmalonyl-CoA mutase: Vapar_2127.
2-Hydroxymuconate <=> gamma-Oxalocrotonate (R03966, EC 5.3.2.6). Catalysed by 4-oxalocrotonate tautomerase: Vapar_0078, Vapar_4359, Vapar_6046.
2-Hydroxy-2,4-pentadienoate <=> 4-Hydroxy-2-oxopentanoate. 2-Hydroxy-2,4-pentadienoate + H2O <=> 4-Hydroxy-2-oxopentanoate (R02601, EC 4.2.1.80). Catalysed by 2-keto-4-pentenoate hydratase: Vapar_0110, Vapar_2908.
2-Hydroxy-5-methyl-cis,cis-muconate <=> 2-Oxo-5-methyl-cis-muconate (R05389, EC 5.3.2.6). Catalysed by 4-oxalocrotonate tautomerase: Vapar_0078, Vapar_4359, Vapar_6046.
Acetoacetyl-CoA <=> (R)-3-Hydroxybutanoyl-CoA. (R)-3-Hydroxybutanoyl-CoA + NADP+ <=> Acetoacetyl-CoA + NADPH + H+ (R01977, EC 1.1.1.36). Catalysed by acetoacetyl-CoA reductase: Vapar_2031, Vapar_5342.
Oxaloacetate + Acetyl-CoA <=> Citrate. Citrate + CoA <=> Acetyl-CoA + H2O + Oxaloacetate (R00351, EC 2.3.3.1). Catalysed by citrate synthase: Vapar_1313, Vapar_1425, Vapar_4823, Vapar_5653, Vapar_5753.
Isocitrate <=> Oxalosuccinate. Isocitrate + NADP+ <=> Oxalosuccinate + NADPH + H+ (R01899, EC 1.1.1.42). Catalysed by isocitrate dehydrogenase: Vapar_2649.
Oxalosuccinate <=> 2-Oxoglutarate. Oxalosuccinate <=> 2-Oxoglutarate + CO2 (R00268, EC 1.1.1.42). Catalysed by isocitrate dehydrogenase: Vapar_2649.
2-Oxoglutarate <=> L-Glutamate. L-Glutamate + NADP+ + H2O <=> 2-Oxoglutarate + Ammonia + NADPH + H+ (R00248, EC 1.4.1.13, 1.4.1.3). Catalysed by glutamate dehydrogenase (NAD(P)+): Vapar_4808; glutamate synthase (NADPH) large chain: Vapar_1152; glutamate synthase (NADPH) small chain: Vapar_1153.
L-2-Aminoadipate 6-semialdehyde <=> L-2-Aminoadipate (R13037). Catalysed by L-aminoadipate-semialdehyde dehydrogenase: Vapar_0310.
trans-Cinnamate <=> cis-3-(3-Carboxyethenyl)-3,5-cyclohexadiene-1,2-diol. trans-Cinnamate + Oxygen + NADH + H+ <=> cis-3-(3-Carboxyethenyl)-3,5-cyclohexadiene-1,2-diol + NAD+ (R06783, EC 1.14.12.19). Catalysed by 3-phenylpropionate/trans-cinnamate dioxygenase ferredoxin reductase component: Vapar_4035, Vapar_4289, Vapar_5346; 3-phenylpropionate/trans-cinnamate dioxygenase ferredoxin component: Vapar_4288.
trans-3-Hydroxycinnamate <=> trans-2,3-Dihydroxycinnamate. trans-3-Hydroxycinnamate + Oxygen + NADH + H+ <=> trans-2,3-Dihydroxycinnamate + H2O + NAD+ (R06787, EC 1.14.13.127). Catalysed by 3-(3-hydroxy-phenyl)propionate hydroxylase: Vapar_0291, Vapar_0623, Vapar_4781, Vapar_5105.
CO2 <=> Formylmethanofuran. Formylmethanofuran + 2 Oxidized ferredoxin + H2O <=> Methanofuran + 2 Reduced ferredoxin + CO2 + 2 H+ (R03015, EC 1.2.7.12). Catalysed by formylmethanofuran dehydrogenase subunit A: Vapar_3066; formylmethanofuran dehydrogenase subunit B: Vapar_3067; formylmethanofuran dehydrogenase subunit C: Vapar_3064.
Formylmethanofuran <=> 5-Formyl-5,6,7,8-tetrahydromethanopterin. Formylmethanofuran + 5,6,7,8-Tetrahydromethanopterin <=> Methanofuran + 5-Formyl-5,6,7,8-tetrahydromethanopterin (R03390, EC 2.3.1.101). Catalysed by formylmethanofuran--tetrahydromethanopterin N-formyltransferase: Vapar_3065.
5-Formyl-5,6,7,8-tetrahydromethanopterin <=> 5,10-Methenyltetrahydromethanopterin. 5,10-Methenyltetrahydromethanopterin + H2O <=> 5-Formyl-5,6,7,8-tetrahydromethanopterin + H+ (R03464, EC 3.5.4.27). Catalysed by methenyltetrahydromethanopterin cyclohydrolase: Vapar_3082.
Acetate <=> Acetyl-CoA. ATP + Acetate + CoA <=> AMP + Diphosphate + Acetyl-CoA (R00235, EC 6.2.1.1). Catalysed by acetyl-CoA synthetase: Vapar_2526, Vapar_5367, Vapar_6251.
10-Formyltetrahydrofolate <=> 5,10-Methenyltetrahydrofolate. 5,10-Methenyltetrahydrofolate + H2O <=> 10-Formyltetrahydrofolate + H+ (R01655, EC 3.5.4.9). Catalysed by methylenetetrahydrofolate dehydrogenase (NADP+) / methenyltetrahydrofolate cyclohydrolase: Vapar_2159.
5,10-Methenyltetrahydrofolate <=> 5,10-Methylenetetrahydrofolate. 5,10-Methylenetetrahydrofolate + NADP+ <=> 5,10-Methenyltetrahydrofolate + NADPH (R01220, EC 1.5.1.5). Catalysed by methylenetetrahydrofolate dehydrogenase (NADP+) / methenyltetrahydrofolate cyclohydrolase: Vapar_2159.
5,10-Methylenetetrahydrofolate <=> 5-Methyltetrahydrofolate. 5-Methyltetrahydrofolate + NAD+ <=> 5,10-Methylenetetrahydrofolate + NADH + H+ (R07168, EC 1.5.1.54). Catalysed by methylenetetrahydrofolate reductase (NADH): Vapar_4681.
E-Phenylitaconyl-CoA <=> (2S)-[(R)-Hydroxy(phenyl)methyl]succinyl-CoA. E-Phenylitaconyl-CoA + H2O <=> (2S)-[(R)-Hydroxy(phenyl)methyl]succinyl-CoA (R05599, EC 4.2.1.180). Catalysed by (E)-benzylidenesuccinyl-CoA hydratase: Vapar_4306.
Naphthalene <=> cis-1,2-Dihydronaphthalene-1,2-diol. Naphthalene + Oxygen + NADH + H+ <=> cis-1,2-Dihydronaphthalene-1,2-diol + NAD+ (R02968, EC 1.14.12.12). Catalysed by naphthalene 1,2-dioxygenase ferredoxin component: Vapar_5347.
(2R)-3-Sulfolactate <=> 3-Sulfopyruvate. (2R)-3-Sulfolactate + NAD+ <=> 3-Sulfopyruvate + NADH + H+ (R07136, EC 1.1.1.37). Catalysed by malate dehydrogenase: Vapar_1432.
D-Galactonate <=> 2-Dehydro-3-deoxy-D-galactonate. D-Galactonate <=> 2-Dehydro-3-deoxy-D-galactonate + H2O (R03033, EC 4.2.1.6). Catalysed by galactonate dehydratase: Vapar_5329, Vapar_5534.
L-Aspartate <=> 4-Phospho-L-aspartate. ATP + L-Aspartate <=> ADP + 4-Phospho-L-aspartate (R00480, EC 2.7.2.4). Catalysed by aspartate kinase: Vapar_3086.
